Purine metabolism (De novo) in an organism or community that the file does not name
Subsystem of SRR9205963.asm1 (Gibbons-Lab/2021_microbiome_course_data), a genome-scale metabolic model of an organism or community that the file does not name. It holds 3 reactions and 4 genes.
The model file names no subsystems; reactions are grouped by the subsystem or pathway that their identifiers have in BiGG, VMH, KEGG or MetaCyc, so a group may be only a fragment of its pathway.

1. Phosphoribosylamine---glycine ligase, EC 6.3.4.13
   ATP + Glycine + 5-Phospho-beta-D-ribosylamine <=> ADP + N1-(5-Phospho-D-ribosyl)glycinamide + H+ + Phosphate  (cytosol)
   Genes: k141_15_14

2. Phosphoribosylformylglycinamidine cyclo-ligase, EC 6.3.3.1
   ATP + 2-(Formamido)-N1-(5-phospho-D-ribosyl)acetamidine => ADP + 5-amino-1-(5-phospho-D-ribosyl)imidazole + Phosphate + H+  (cytosol)
   Genes: k141_15_17

3. Phosphoribosylaminoimidazole carboxylase  ATP dependent
   5-amino-1-(5-phospho-D-ribosyl)imidazole + ATP + CO2 + H2O => 5-amino-1-(5-phospho-D-ribosyl)imidazole-4-carboxylate + ADP + 2 H+ + Phosphate  (cytosol)
   Genes: k141_15_21 and k141_15_22

Genes: k141_15_21, k141_15_22, k141_15_14, k141_15_17